AGORA2 Streptococcus pneumoniae GA16242: Glycerophospholipid metabolism
Organism: Streptococcus pneumoniae GA16242
123 reactions and 15 genes.

reaction | equation | compartment | EC | gene rule | PMID
AIHPDCOATA: 14-methyl-hexa-decanoyl-ACP[acyl-carrier-protein] transferase | 14-methyl-hexa-decanoyl-ACP + CoA <=> acyl carrier protein + fa12coa,Anteiso-C17:0 CoA Anteisoheptadecanoyl-CoA | cytosol | 2.3.1.180 | SPAR39_RS05180 | -
2MBCOATA: 2-methylbutanoyl-CoA[acyl-carrier-protein] transferase | 2-methylbutanoyl-CoA(4-) + acyl carrier protein <=> 2-methylbutanoyl-ACP,2-methylbutyryl-ACP + CoA | cytosol | 2.3.1.180 | SPAR39_RS05180 | -
AIPDCOATA: 12-methyl-tetra-decanoyl-ACP[acyl-carrier-protein] transferase | 12-methyl-tetra-decanoyl-ACP + CoA <=> acyl carrier protein + fa4coa,Anteiso-C15:0 CoA Anteisopentadecanoyl-CoA | cytosol | 2.3.1.180 | SPAR39_RS05180 | -
IBCOATA: 2-methylpropionyl-CoA[acyl-carrier-protein] transferase | acyl carrier protein + isobutyryl-CoA(4-) <=> 2-methylpropionyl-ACP,isobutyryl-ACP + CoA | cytosol | 2.3.1.180 | SPAR39_RS05180 | -
IHDCOATA: 14-methyl-pentadecanoyl-ACP[acyl-carrier-protein] transferase | 14-methyl-pentadecanoyl-ACP + CoA <=> acyl carrier protein + fa6coa,Iso-C16:0 CoA Isohexadecanoyl-CoA | cytosol | 2.3.1.180 | SPAR39_RS05180 | -
IHPDCOATA: 15-methyl-hexa-decanoyl-ACP[acyl-carrier-protein] transferase | 15-methyl-hexa-decanoyl-ACP + CoA <=> acyl carrier protein + fa11coa, Iso-C17:0 CoA Isoheptadecanoyl-CoA | cytosol | 2.3.1.180 | SPAR39_RS05180 | -
IPDCOATA: 13-methyl-tetra-decanoyl-ACP[acyl-carrier-protein] transferase | 13-methyl-tetra-decanoyl-ACP + CoA <=> acyl carrier protein + fa3coa,Iso-C15:0 CoA Isopentadecanoyl-CoA | cytosol | 2.3.1.180 | SPAR39_RS05180 | -
ITDCOATA: 12-methyl-tridecanoyl-ACP[acyl-carrier-protein] transferase | 12-methyl-tridecanoyl-ACP + CoA <=> acyl carrier protein + fa1coa,Iso-C14:0 CoA Isotetradecanoyl-CoA | cytosol | 2.3.1.180 | SPAR39_RS05180 | -
IVCOATA: 3-methylbutanoyl-CoA[acyl-carrier-protein] transferase | acyl carrier protein + Isovaleryl-CoA <=> 3-methylbutanoyl-ACP,isovaleryl-ACP + CoA | cytosol | 2.3.1.180 | SPAR39_RS05180 | -
PMTCOATA: hexadecanoyl-ACP[acyl-carrier-protein] transferase | CoA + Palmitoyl-ACP (n-C16:0ACP) <=> acyl carrier protein + Palmitoyl-CoA (n-C16:0CoA) | cytosol | 2.3.1.180 | SPAR39_RS05180 | -
STCOATA: stearyl-ACP[acyl-carrier-protein] transferase | CoA + Octadecanoyl-ACP (n-C18:0ACP) <=> acyl carrier protein + Stearoyl-CoA (n-C18:0CoA) | cytosol | 2.3.1.180 | SPAR39_RS05180 | -
TDCOATA: tetradecanoyl-ACP[acyl-carrier-protein] transferase | CoA + Myristoyl-ACP (n-C14:0ACP) <=> acyl carrier protein + Tetradecanoyl-CoA (n-C14:0CoA) | cytosol | 2.3.1.180 | SPAR39_RS05180 | -
ACOAAGPAT140: myristoyl-1-acylglycerol-3-phosphate O-acyltransferase | 1-tetradecanoyl-sn-glycerol 3-phosphate + Tetradecanoyl-CoA (n-C14:0CoA) => CoA + 1,2-ditetradecanoyl-sn-glycerol 3-phosphate | cytosol | 2.3.1.51 | SPAR39_RS10530 | -
DASYN140: CDP-diacylglycerol synthetase (n-C14:0) | CTP + H+ + 1,2-ditetradecanoyl-sn-glycerol 3-phosphate => CDP-1,2-ditetradecanoylglycerol + Diphosphate | cytosol | 2.7.7.41 | SPAR39_RS04450 | -
PGSA140: Phosphatidylglycerol synthase (n-C14:0) | CDP-1,2-ditetradecanoylglycerol + Glycerol 3-phosphate => CMP + H+ + Phosphatidylglycerophosphate (ditetradecanoyl, n-C14:0) | cytosol | 2.7.8.5 | SPAR39_RS13595 | -
PGPP140: phosphatidylglycerol phosphate phosphatase (n-C14:0) | H2O + Phosphatidylglycerophosphate (ditetradecanoyl, n-C14:0) => Phosphatidylglycerol (ditetradecanoyl, n-C14:0) + phosphate | cytosol | 3.1.3.27 | SPAR39_RS12025 | -
CLPNS140: myristoyl-cardiolipin synthase | 2 Phosphatidylglycerol (ditetradecanoyl, n-C14:0) <=> cardiolipin (tetratetradecanoyl, n-C14:0) + Glycerol | cytosol | 2.7.8.- | SPAR39_RS04145 | -
CLPNS160: palmitoyl-cardiolipin synthase | 2 Phosphatidylglycerol (dihexadecanoyl, n-C16:0) <=> cardiolipin (tetrahexadecanoyl, n-C16:0) + Glycerol | cytosol | 2.7.8.- | SPAR39_RS04145 | -
CLPNS180: stearoyl-cardiolipin synthase | 2 Phosphatidylglycerol (dioctadecanoyl, n-C18:0) <=> cardiolipin (tetraoctadecanoyl, n-C18:0) + Glycerol | cytosol | 2.7.8.- | SPAR39_RS04145 | -
CLPNSAI15: anteisopentadecanoyl-cardiolipin synthase | 2 Phosphatidylglycerol (12-methyl-tetradecanoyl, anteiso-C15) <=> cardiolipin (12-methyl-tetradecanoyl, anteiso-C15) + Glycerol | cytosol | 2.7.8.- | SPAR39_RS04145 | -
CLPNSAI17: anteisoheptadecanoyl-cardiolipin synthase | 2 Phosphatidylglycerol (14-methyl-hexadecanoyl, anteiso-C17) <=> cardiolipin (14-methyl-hexadecanoyl, anteiso-C17) + Glycerol | cytosol | 2.7.8.- | SPAR39_RS04145 | -
CLPNSI14: isotetradecanoyl-cardiolipin synthase | 2 Phosphatidylglycerol (12-methyltridecanoyl, iso-C14) <=> cardiolipin (12-methyl-tridecanoyl, iso-C14) + Glycerol | cytosol | 2.7.8.- | SPAR39_RS04145 | -
CLPNSI15: isopentadecanoyl-cardiolipin synthase | 2 Phosphatidylglycerol (13-methyltetradecanoyl, iso-C15) <=> cardiolipin (13-methyl-tetradecanoyl, iso-C15) + Glycerol | cytosol | 2.7.8.- | SPAR39_RS04145 | -
CLPNSI16: isohexadecanoyl-cardiolipin synthase | 2 Phosphatidylglycerol (14-methylpentadecanoyl, iso-C16) <=> cardiolipin (14-methyl-pentadecanoyl, iso-C16) + Glycerol | cytosol | 2.7.8.- | SPAR39_RS04145 | -
CLPNSI17: isoheptadecanoyl-cardiolipin synthase | 2 Phosphatidylglycerol (15-methyl-hexadecanoyl, iso-C17) <=> cardiolipin (15-methyl-hexadecanoyl, iso-C17) + Glycerol | cytosol | 2.7.8.- | SPAR39_RS04145 | -
GLYCDx: Glycerol dehydrogenase | Glycerol + NAD+ => glycerone + H+ + NADH | cytosol | 1.1.1.6 | SPAR39_RS04415 | -
GLYK: Glycerol Kinase | ATP + Glycerol => ADP + Glycerol 3-phosphate + H+ | cytosol | 2.7.1.30 | SPAR39_RS13430 | -
G3PAT120: glycerol-3-phosphate acyltransferase (C12:0) | Dodecanoyl-ACP (n-C12:0ACP) + Glycerol 3-phosphate => 1-acyl-sn-glycerol 3-phosphate(2-) + acyl carrier protein | cytosol | 2.3.1.15 | SPAR39_RS07095 and SPAR39_RS03450 | -
AGPAT120: 1-tetradecanoyl-sn-glycerol 3-phosphate O-acyltransferase (n-C12:0) | 1-acyl-sn-glycerol 3-phosphate(2-) + Dodecanoyl-ACP (n-C12:0ACP) => acyl carrier protein + 1,2-didodecanoyl-sn-glycerol 3-phosphate | cytosol | 2.3.1.51 | SPAR39_RS10530 | -
DASYN120: CDP-diacylglycerol synthetase (n-C12:0) | CTP + H+ + 1,2-didodecanoyl-sn-glycerol 3-phosphate => CDP-1,2-didodecanoylglycerol + Diphosphate | cytosol | 2.7.7.41 | SPAR39_RS04450 | -
PGSA120: Phosphatidylglycerol synthase (n-C12:0) | CDP-1,2-didodecanoylglycerol + Glycerol 3-phosphate => CMP + H+ + Phosphatidylglycerophosphate (didodecanoyl, n-C12:0) | cytosol | 2.7.8.5 | SPAR39_RS13595 | -
PGPP120: phosphatidylglycerol phosphate phosphatase (n-C14:0) | H2O + Phosphatidylglycerophosphate (didodecanoyl, n-C12:0) => Phosphatidylglycerol (didodecanoyl, n-C12:0) + phosphate | cytosol | 3.1.3.27 | SPAR39_RS12025 | -
G3PAT140: glycerol-3-phosphate acyltransferase (C14:0) | Glycerol 3-phosphate + Myristoyl-ACP (n-C14:0ACP) => 1-tetradecanoyl-sn-glycerol 3-phosphate + acyl carrier protein | cytosol | 2.3.1.15 | SPAR39_RS03450 and SPAR39_RS07095 | -
AGPAT140: 1-tetradecanoyl-sn-glycerol 3-phosphate O-acyltransferase (n-C14:0) | 1-tetradecanoyl-sn-glycerol 3-phosphate + Myristoyl-ACP (n-C14:0ACP) => acyl carrier protein + 1,2-ditetradecanoyl-sn-glycerol 3-phosphate | cytosol | 2.3.1.51 | SPAR39_RS10530 | -
G3PAT141: glycerol-3-phosphate acyltransferase (C14:1) | Glycerol 3-phosphate + cis-tetradec-7-enoyl-[acyl-carrier protein] (n-C14:1) => 1-tetradec-7-enoyl-sn-glycerol 3-phosphate + acyl carrier protein | cytosol | 2.3.1.15 | SPAR39_RS07095 and SPAR39_RS03450 | -
AGPAT141: 1-tetradec-7-enoyl-sn-glycerol 3-phosphate O-acyltransferase (n-C14:1) | 1-tetradec-7-enoyl-sn-glycerol 3-phosphate + cis-tetradec-7-enoyl-[acyl-carrier protein] (n-C14:1) => acyl carrier protein + 1,2-ditetradec-7-enoyl-sn-glycerol 3-phosphate | cytosol | 2.3.1.51 | SPAR39_RS10530 | -
DASYN141: CDP-diacylglycerol synthetase (n-C14:1) | CTP + H+ + 1,2-ditetradec-7-enoyl-sn-glycerol 3-phosphate => CDP-1,2-ditetradec-7-enoylglycerol + Diphosphate | cytosol | 2.7.7.41 | SPAR39_RS04450 | -
PGSA141: Phosphatidylglycerol synthase (n-C14:1) | CDP-1,2-ditetradec-7-enoylglycerol + Glycerol 3-phosphate => CMP + H+ + Phosphatidylglycerophosphate (ditetradec-7-enoyl, n-C14:1) | cytosol | 2.7.8.5 | SPAR39_RS13595 | -
PGPP141: phosphatidylglycerol phosphate phosphatase (n-C14:1) | H2O + Phosphatidylglycerophosphate (ditetradec-7-enoyl, n-C14:1) => Phosphatidylglycerol (ditetradec-7-enoyl, n-C14:1) + phosphate | cytosol | 3.1.3.27 | SPAR39_RS12025 | -
G3PAT160: glycerol-3-phosphate acyltransferase (C16:0) | Glycerol 3-phosphate + Palmitoyl-ACP (n-C16:0ACP) => 1-hexadecanoyl-sn-glycerol 3-phosphate + acyl carrier protein | cytosol | 2.3.1.15 | SPAR39_RS07095 and SPAR39_RS03450 | -
ACOAAGPAT160: palmitoyl-1-acylglycerol-3-phosphate O-acyltransferase | 1-hexadecanoyl-sn-glycerol 3-phosphate + Palmitoyl-CoA (n-C16:0CoA) => CoA + 1,2-dihexadecanoyl-sn-glycerol 3-phosphate | cytosol | 2.3.1.51 | SPAR39_RS10530 | -
DASYN160: CDP-diacylglycerol synthetase (n-C16:0) | CTP + H+ + 1,2-dihexadecanoyl-sn-glycerol 3-phosphate => CDP-1,2-dihexadecanoylglycerol + Diphosphate | cytosol | 2.7.7.41 | SPAR39_RS04450 | -
PGSA160: Phosphatidylglycerol synthase (n-C16:0) | CDP-1,2-dihexadecanoylglycerol + Glycerol 3-phosphate => CMP + H+ + Phosphatidylglycerophosphate (dihexadecanoyl, n-C16:0) | cytosol | 2.7.8.5 | SPAR39_RS13595 | -
PGPP160: phosphatidylglycerol phosphate phosphatase (n-C16:0) | H2O + Phosphatidylglycerophosphate (dihexadecanoyl, n-C16:0) => Phosphatidylglycerol (dihexadecanoyl, n-C16:0) + phosphate | cytosol | 3.1.3.27 | SPAR39_RS12025 | -
AGPAT160: 1-hexadecanoyl-sn-glycerol 3-phosphate O-acyltransferase (n-C16:0) | 1-hexadecanoyl-sn-glycerol 3-phosphate + Palmitoyl-ACP (n-C16:0ACP) => acyl carrier protein + 1,2-dihexadecanoyl-sn-glycerol 3-phosphate | cytosol | 2.3.1.51 | SPAR39_RS10530 | -
G3PAT161: glycerol-3-phosphate acyltransferase (C16:1) | Glycerol 3-phosphate + cis-hexadec-9-enoyl-[acyl-carrier protein] (n-C16:1) => 1-hexadec-9-enoyl-sn-glycerol 3-phosphate + acyl carrier protein | cytosol | 2.3.1.15 | SPAR39_RS07095 and SPAR39_RS03450 | -
AGPAT161: 1-hexadec-7-enoyl-sn-glycerol 3-phosphate O-acyltransferase (n-C16:1) | 1-hexadec-9-enoyl-sn-glycerol 3-phosphate + cis-hexadec-9-enoyl-[acyl-carrier protein] (n-C16:1) => acyl carrier protein + 1,2-dihexadec-9-enoyl-sn-glycerol 3-phosphate | cytosol | 2.3.1.51 | SPAR39_RS10530 | -
DASYN161: CDP-diacylglycerol synthetase (n-C16:1) | CTP + H+ + 1,2-dihexadec-9-enoyl-sn-glycerol 3-phosphate => CDP-1,2-dihexadec-9-enoylglycerol + Diphosphate | cytosol | 2.7.7.41 | SPAR39_RS04450 | -
PGSA161: Phosphatidylglycerol synthase (n-C16:1) | CDP-1,2-dihexadec-9-enoylglycerol + Glycerol 3-phosphate => CMP + H+ + Phosphatidylglycerophosphate (dihexadec-9-enoyl, n-C16:1) | cytosol | 2.7.8.5 | SPAR39_RS13595 | -
PGPP161: phosphatidylglycerol phosphate phosphatase (n-C16:1) | H2O + Phosphatidylglycerophosphate (dihexadec-9-enoyl, n-C16:1) => Phosphatidylglycerol (dihexadec-9-enoyl, n-C16:1) + phosphate | cytosol | 3.1.3.27 | SPAR39_RS12025 | -
G3PAT180: glycerol-3-phosphate acyltransferase (C18:0) | Glycerol 3-phosphate + Octadecanoyl-ACP (n-C18:0ACP) => 1-octadecanoyl-sn-glycerol 3-phosphate + acyl carrier protein | cytosol | 2.3.1.15 | SPAR39_RS03450 and SPAR39_RS07095 | -
ACOAAGPAT180: stearoyl-1-acylglycerol-3-phosphate O-acyltransferase | 1-octadecanoyl-sn-glycerol 3-phosphate + Stearoyl-CoA (n-C18:0CoA) => CoA + 1,2-dioctadecanoyl-sn-glycerol 3-phosphate | cytosol | 2.3.1.51 | SPAR39_RS10530 | -
DASYN180: CDP-diacylglycerol synthetase (n-C18:0) | CTP + H+ + 1,2-dioctadecanoyl-sn-glycerol 3-phosphate => CDP-1,2-dioctadecanoylglycerol + Diphosphate | cytosol | 2.7.7.41 | SPAR39_RS04450 | -
PGSA180: Phosphatidylglycerol synthase (n-C18:0) | CDP-1,2-dioctadecanoylglycerol + Glycerol 3-phosphate => CMP + H+ + Phosphatidylglycerophosphate (dioctadecanoyl, n-C18:0) | cytosol | 2.7.8.5 | SPAR39_RS13595 | -
PGPP180: phosphatidylglycerol phosphate phosphatase (n-C18:0) | H2O + Phosphatidylglycerophosphate (dioctadecanoyl, n-C18:0) => Phosphatidylglycerol (dioctadecanoyl, n-C18:0) + phosphate | cytosol | 3.1.3.27 | SPAR39_RS12025 | -
PSSA180: Phosphatidylserine syntase (n-C18:0) | CDP-1,2-dioctadecanoylglycerol + L-serine => CMP + H+ + phosphatidylserine (dioctadecanoyl, n-C18:0) | cytosol | 2.7.8.8 | - | -
PSD180: Phosphatidylserine decarboxylase (n-C18:0) | H+ + phosphatidylserine (dioctadecanoyl, n-C18:0) => CO2 + phosphatidylethanolamine (dioctadecanoyl, n-C18:0) | cytosol | 4.1.1.65 | - | -
PAPA180: Phosphatidate phosphatase (n-C18:0) | H2O + 1,2-dioctadecanoyl-sn-glycerol 3-phosphate => 1,2-Diacyl-sn-glycerol (dioctadecanoyl, n-C18:0) + phosphate | cytosol | 3.1.3.4 | - | -
DAGK180: diacylglycerol kinase (n-C18:0) | 1,2-Diacyl-sn-glycerol (dioctadecanoyl, n-C18:0) + ATP => ADP + H+ + 1,2-dioctadecanoyl-sn-glycerol 3-phosphate | cytosol | 2.7.1.107 | SPAR39_RS07685 | -
AGPAT180: 1-octadecanoyl-sn-glycerol 3-phosphate O-acyltransferase (n-C18:0) | 1-octadecanoyl-sn-glycerol 3-phosphate + Octadecanoyl-ACP (n-C18:0ACP) => acyl carrier protein + 1,2-dioctadecanoyl-sn-glycerol 3-phosphate | cytosol | 2.3.1.51 | SPAR39_RS10530 | -
G3PAT181: glycerol-3-phosphate acyltransferase (C18:1) | Glycerol 3-phosphate + cis-octadec-11-enoyl-[acyl-carrier protein] (n-C18:1) => 1-octadec-11-enoyl-sn-glycerol 3-phosphate + acyl carrier protein | cytosol | 2.3.1.15 | SPAR39_RS03450 and SPAR39_RS07095 | -
AGPAT181: 1-octadec-7-enoyl-sn-glycerol 3-phosphate O-acyltransferase (n-C18:1) | 1-octadec-11-enoyl-sn-glycerol 3-phosphate + cis-octadec-11-enoyl-[acyl-carrier protein] (n-C18:1) => acyl carrier protein + 1,2-dioctadec-11-enoyl-sn-glycerol 3-phosphate | cytosol | 2.3.1.51 | SPAR39_RS10530 | -
DASYN181: CDP-diacylglycerol synthetase (n-C18:1) | CTP + H+ + 1,2-dioctadec-11-enoyl-sn-glycerol 3-phosphate => CDP-1,2-dioctadec-11-enoylglycerol + Diphosphate | cytosol | 2.7.7.41 | SPAR39_RS04450 | -
PGSA181: Phosphatidylglycerol synthase (n-C18:1) | CDP-1,2-dioctadec-11-enoylglycerol + Glycerol 3-phosphate => CMP + H+ + Phosphatidylglycerophosphate (dioctadec-11-enoyl, n-C18:1) | cytosol | 2.7.8.5 | SPAR39_RS13595 | -
PGPP181: phosphatidylglycerol phosphate phosphatase (n-C18:1) | H2O + Phosphatidylglycerophosphate (dioctadec-11-enoyl, n-C18:1) => Phosphatidylglycerol (dioctadec-11-enoyl, n-C18:1) + phosphate | cytosol | 3.1.3.27 | SPAR39_RS12025 | -
G3PATAI15: anteisopentadecanoyl-glycerol-3-phosphate O-acyltransferase | fa4coa,Anteiso-C15:0 CoA Anteisopentadecanoyl-CoA + Glycerol 3-phosphate + H+ => 1-anteisopentadecanoyl-sn-glycerol 3-phosphate (12-methyl-tetradecanoyl, anteiso-C15) + CoA | cytosol | 2.3.1.15 | SPAR39_RS07095 and SPAR39_RS03450 | -
ACOAAGPATAI15: anteisopentadecanoyl-1-acylglycerol-3-phosphate O-acyltransferase | 1-anteisopentadecanoyl-sn-glycerol 3-phosphate (12-methyl-tetradecanoyl, anteiso-C15) + fa4coa,Anteiso-C15:0 CoA Anteisopentadecanoyl-CoA => CoA + H+ + 1,2-dianteisopentadecanoyl-sn-glycerol 3-phosphate (12-methyl-tetradecanoyl, anteiso-C15) | cytosol | 2.3.1.51 | SPAR39_RS10530 | -
DASYNAI15: anteisopentadecanoyl-phosphatidate cytidylyltransferase | CTP + H+ + 1,2-dianteisopentadecanoyl-sn-glycerol 3-phosphate (12-methyl-tetradecanoyl, anteiso-C15) => CDP-1,2-dianteisopentadecanoylglycerol (12-methyl-tetradecanoyl, anteiso-C15) + Diphosphate | cytosol | 2.7.7.41 | SPAR39_RS04450 | -
PGSAAI15: anteisopentadecanoyl-CDPdiacylglycerolsn-glycerol-3-phosphate 3-phosphatidyltransferase | CDP-1,2-dianteisopentadecanoylglycerol (12-methyl-tetradecanoyl, anteiso-C15) + Glycerol 3-phosphate => CMP + H+ + Phosphatidylglycerophosphate (12-methyl-tetradecanoyl, anteiso-C15) | cytosol | 2.7.8.5 | SPAR39_RS13595 | -
PGPPAI15: anteisopentadecanoyl-Phosphatidylglycerophosphate phosphohydrolase | H2O + Phosphatidylglycerophosphate (12-methyl-tetradecanoyl, anteiso-C15) => Phosphatidylglycerol (12-methyl-tetradecanoyl, anteiso-C15) + phosphate | cytosol | 3.1.3.27 | SPAR39_RS12025 | -
G3PATAI17: anteisoheptadecanoyl-glycerol-3-phosphate O-acyltransferase | fa12coa,Anteiso-C17:0 CoA Anteisoheptadecanoyl-CoA + Glycerol 3-phosphate => 1-anteisoheptadecanoyl-sn-glycerol 3-phosphate (14-methyl-hexadecanoyl, anteiso-C17) + CoA | cytosol | 2.3.1.15 | SPAR39_RS07095 and SPAR39_RS03450 | -
ACOAAGPATAI17: anteisoheptadecanoyl-1-acylglycerol-3-phosphate O-acyltransferase | 1-anteisoheptadecanoyl-sn-glycerol 3-phosphate (14-methyl-hexadecanoyl, anteiso-C17) + fa12coa,Anteiso-C17:0 CoA Anteisoheptadecanoyl-CoA => CoA + 1,2-dianteisoheptadecanoyl-sn-glycerol 3-phosphate (14-methyl-hexadecanoyl, anteiso-C17) | cytosol | 2.3.1.51 | SPAR39_RS10530 | -
DASYNAI17: anteisoheptadecanoyl-phosphatidate cytidylyltransferase | CTP + H+ + 1,2-dianteisoheptadecanoyl-sn-glycerol 3-phosphate (14-methyl-hexadecanoyl, anteiso-C17) => CDP-1,2-dianteisoheptadecanoylglycerol (14-methyl-hexadecanoyl, anteiso-C17) + Diphosphate | cytosol | 2.7.7.41 | SPAR39_RS04450 | -
PGSAAI17: anteisoheptadecanoyl-CDPdiacylglycerolsn-glycerol-3-phosphate 3-phosphatidyltransferase | CDP-1,2-dianteisoheptadecanoylglycerol (14-methyl-hexadecanoyl, anteiso-C17) + Glycerol 3-phosphate => CMP + H+ + Phosphatidylglycerophosphate (14-methyl-hexadecanoyl, anteiso-C17) | cytosol | 2.7.8.5 | SPAR39_RS13595 | -
PGPPAI17: anteisoheptadecanoyl-Phosphatidylglycerophosphate phosphohydrolase | H2O + Phosphatidylglycerophosphate (14-methyl-hexadecanoyl, anteiso-C17) => Phosphatidylglycerol (14-methyl-hexadecanoyl, anteiso-C17) + phosphate | cytosol | 3.1.3.27 | SPAR39_RS12025 | -
PSSAAI17: anteisoheptadecanoyl-CDPdiacylglycerol-serine O-phosphatidyltransferase | CDP-1,2-dianteisoheptadecanoylglycerol (14-methyl-hexadecanoyl, anteiso-C17) + L-serine => CMP + H+ + Phosphatidylserine (14-methyl-hexadecanoyl, anteiso-C17) | cytosol | 2.7.8.8 | - | -
PSDAI17: anteisoheptadecanoyl-phosphatidylserine decarboxylase | H+ + Phosphatidylserine (14-methyl-hexadecanoyl, anteiso-C17) => CO2 + Phosphatidylethanolamine (14-methyl-hexadecanoyl, anteiso-C17) | cytosol | 4.1.1.65 | - | -
PAAI17P: anteisoheptadecanoyl-phosphatidic acid phosphatase | H2O + 1,2-dianteisoheptadecanoyl-sn-glycerol 3-phosphate (14-methyl-hexadecanoyl, anteiso-C17) => 1,2-Dianteisoheptadecanoyl-sn-glycerol + phosphate | cytosol | 3.1.3.4 | - | -
AIHDUDPMG: anteisoheptadecanoyl-UDP-glucosyltransferase (monoglucosyl) | 1,2-Dianteisoheptadecanoyl-sn-glycerol + UDPglucose <=> H+ + Monoglucosyl-1,2 dianteisoheptadecanoylglycerol + UDP | cytosol | - | - | -
AIHDUPDG: anteisoheptadecanoyl-UDP-glucosyltransferase (diglucosyl) | Monoglucosyl-1,2 dianteisoheptadecanoylglycerol + UDPglucose <=> Diglucosyl-1,2 dianteisoheptadecanoylglycerol + H+ + UDP | cytosol | - | - | -
IAHDGK: anteisoheptadecanoyl-Diacylglycerol kinase | 1,2-Dianteisoheptadecanoyl-sn-glycerol + ATP => ADP + H+ + 1,2-dianteisoheptadecanoyl-sn-glycerol 3-phosphate (14-methyl-hexadecanoyl, anteiso-C17) | cytosol | 2.7.1.107 | SPAR39_RS07685 | -
G3PATI14: isotetradecanoyl-glycerol-3-phosphate O-acyltransferase | Glycerol 3-phosphate + H+ + fa1coa,Iso-C14:0 CoA Isotetradecanoyl-CoA => 1-isotetradecanoyl-sn-glycerol 3-phosphate (12-methyl-tridecanoyl, iso-C14) + CoA | cytosol | 2.3.1.15 | SPAR39_RS07095 and SPAR39_RS03450 | -
ACOAAGPATI14: isotetradecanoyl-1-acylglycerol-3-phosphate O-acyltransferase | 1-isotetradecanoyl-sn-glycerol 3-phosphate (12-methyl-tridecanoyl, iso-C14) + fa1coa,Iso-C14:0 CoA Isotetradecanoyl-CoA => CoA + H+ + 1,2-diisotetradecanoyl-sn-glycerol 3-phosphate (12-methyl-tridecanoyl, iso-C14) | cytosol | 2.3.1.51 | SPAR39_RS10530 | -
DASYNI14: isotetradecanoyl-phosphatidate cytidylyltransferase | CTP + H+ + 1,2-diisotetradecanoyl-sn-glycerol 3-phosphate (12-methyl-tridecanoyl, iso-C14) => CDP-1,2-diisotetradecanoylglycerol (12-methyl-tridecanoyl, iso-C14) + Diphosphate | cytosol | 2.7.7.41 | SPAR39_RS04450 | -
PGSAI14: isotetradecanoyl-CDPdiacylglycerolsn-glycerol-3-phosphate 3-phosphatidyltransferase | CDP-1,2-diisotetradecanoylglycerol (12-methyl-tridecanoyl, iso-C14) + Glycerol 3-phosphate => CMP + H+ + Phosphatidylglycerophosphate (12-methyltridecanoyl, iso-C14) | cytosol | 2.7.8.5 | SPAR39_RS13595 | -
PGPPI14: isotetradecanoyl-Phosphatidylglycerophosphate phosphohydrolase | H2O + Phosphatidylglycerophosphate (12-methyltridecanoyl, iso-C14) => Phosphatidylglycerol (12-methyltridecanoyl, iso-C14) + phosphate | cytosol | 3.1.3.27 | SPAR39_RS12025 | -
G3PATI15: isopentadecanoyl-glycerol-3-phosphate O-acyltransferase | Glycerol 3-phosphate + H+ + fa3coa,Iso-C15:0 CoA Isopentadecanoyl-CoA => 1-isopentadecanoyl-sn-glycerol 3-phosphate (13-methyl-tetradecanoyl, iso-C15) + CoA | cytosol | 2.3.1.15 | SPAR39_RS03450 and SPAR39_RS07095 | -
ACOAAGPATI15: isopentadecanoyl-1-acylglycerol-3-phosphate O-acyltransferase | 1-isopentadecanoyl-sn-glycerol 3-phosphate (13-methyl-tetradecanoyl, iso-C15) + fa3coa,Iso-C15:0 CoA Isopentadecanoyl-CoA => CoA + H+ + 1,2-diisopentadecanoyl-sn-glycerol 3-phosphate (13-methyl-tetradecanoyl, iso-C15) | cytosol | 2.3.1.51 | SPAR39_RS10530 | -
DASYNI15: isopentadecanoyl-phosphatidate cytidylyltransferase | CTP + H+ + 1,2-diisopentadecanoyl-sn-glycerol 3-phosphate (13-methyl-tetradecanoyl, iso-C15) => CDP-1,2-diisopentadecanoylglycerol (13-methyl-tetradecanoyl, iso-C15) + Diphosphate | cytosol | 2.7.7.41 | SPAR39_RS04450 | -
PGSAI15: isopentadecanoyl-CDPdiacylglycerolsn-glycerol-3-phosphate 3-phosphatidyltransferase | CDP-1,2-diisopentadecanoylglycerol (13-methyl-tetradecanoyl, iso-C15) + Glycerol 3-phosphate => CMP + H+ + Phosphatidylglycerophosphate (13-methyltetradecanoyl, iso-C15) | cytosol | 2.7.8.5 | SPAR39_RS13595 | -
PGPPI15: isopentadecanoyl-Phosphatidylglycerophosphate phosphohydrolase | H2O + Phosphatidylglycerophosphate (13-methyltetradecanoyl, iso-C15) => Phosphatidylglycerol (13-methyltetradecanoyl, iso-C15) + phosphate | cytosol | 3.1.3.27 | SPAR39_RS12025 | -
G3PATI16: isohexadecanoyl-glycerol-3-phosphate O-acyltransferase | Glycerol 3-phosphate + H+ + fa6coa,Iso-C16:0 CoA Isohexadecanoyl-CoA => 1-isohexadecanoyl-sn-glycerol 3-phosphate (14-methyl-pentadecanoyl, iso-C16) + CoA | cytosol | 2.3.1.15 | SPAR39_RS07095 and SPAR39_RS03450 | -
ACOAAGPATI16: isohexadecanoyl-1-acylglycerol-3-phosphate O-acyltransferase | 1-isohexadecanoyl-sn-glycerol 3-phosphate (14-methyl-pentadecanoyl, iso-C16) + fa6coa,Iso-C16:0 CoA Isohexadecanoyl-CoA => CoA + H+ + 1,2-diisohexadecanoyl-sn-glycerol 3-phosphate (14-methyl-pentadecanoyl, iso-C16) | cytosol | 2.3.1.51 | SPAR39_RS10530 | -
DASYNI16: isohexadecanoyl-phosphatidate cytidylyltransferase | CTP + H+ + 1,2-diisohexadecanoyl-sn-glycerol 3-phosphate (14-methyl-pentadecanoyl, iso-C16) => CDP-1,2-diisohexadecanoylglycerol (14-methyl-pentadecanoyl, iso-C16) + Diphosphate | cytosol | 2.7.7.41 | SPAR39_RS04450 | -
PGSAI16: isohexadecanoyl-CDPdiacylglycerolsn-glycerol-3-phosphate 3-phosphatidyltransferase | CDP-1,2-diisohexadecanoylglycerol (14-methyl-pentadecanoyl, iso-C16) + Glycerol 3-phosphate => CMP + H+ + Phosphatidylglycerophosphate (14-methylpentadecanoyl, iso-C16) | cytosol | 2.7.8.5 | SPAR39_RS13595 | -
PGPPI16: isohexadecanoyl-Phosphatidylglycerophosphate phosphohydrolase | H2O + Phosphatidylglycerophosphate (14-methylpentadecanoyl, iso-C16) => Phosphatidylglycerol (14-methylpentadecanoyl, iso-C16) + phosphate | cytosol | 3.1.3.27 | SPAR39_RS12025 | -
G3PATI17: isoheptadecanoyl-glycerol-3-phosphate O-acyltransferase | Glycerol 3-phosphate + fa11coa, Iso-C17:0 CoA Isoheptadecanoyl-CoA => 1-isoheptadecanoyl-sn-glycerol 3-phosphate (15-methyl-hexadecanoyl, iso-C17) + CoA | cytosol | 2.3.1.15 | SPAR39_RS07095 and SPAR39_RS03450 | -
ACOAAGPATI17: isoheptadecanoyl-1-acylglycerol-3-phosphate O-acyltransferase | 1-isoheptadecanoyl-sn-glycerol 3-phosphate (15-methyl-hexadecanoyl, iso-C17) + fa11coa, Iso-C17:0 CoA Isoheptadecanoyl-CoA => CoA + 1,2-diisoheptadecanoyl-sn-glycerol 3-phosphate (15-methyl-hexadecanoyl, iso-C17) | cytosol | 2.3.1.51 | SPAR39_RS10530 | -
DASYNI17: isoheptadecanoyl-phosphatidate cytidylyltransferase | CTP + H+ + 1,2-diisoheptadecanoyl-sn-glycerol 3-phosphate (15-methyl-hexadecanoyl, iso-C17) => CDP-1,2-diisoheptadecanoylglycerol (15-methyl-hexadecanoyl, iso-C17) + Diphosphate | cytosol | 2.7.7.41 | SPAR39_RS04450 | -
PGSAI17: isoheptadecanoyl-CDPdiacylglycerolsn-glycerol-3-phosphate 3-phosphatidyltransferase | CDP-1,2-diisoheptadecanoylglycerol (15-methyl-hexadecanoyl, iso-C17) + Glycerol 3-phosphate => CMP + H+ + Phosphatidylglycerophosphate (15-methyl-hexadecanoyl, iso-C17) | cytosol | 2.7.8.5 | SPAR39_RS13595 | -
PGPPI17: isoheptadecanoyl-Phosphatidylglycerophosphate phosphohydrolase | H2O + Phosphatidylglycerophosphate (15-methyl-hexadecanoyl, iso-C17) => Phosphatidylglycerol (15-methyl-hexadecanoyl, iso-C17) + phosphate | cytosol | 3.1.3.27 | SPAR39_RS12025 | -
PSSAI17: isoheptadecanoyl-CDPdiacylglycerol-serine O-phosphatidyltransferase | CDP-1,2-diisoheptadecanoylglycerol (15-methyl-hexadecanoyl, iso-C17) + L-serine => CMP + H+ + Phosphatidylserine (15-methyl-hexadecanoyl, iso-C17) | cytosol | 2.7.8.8 | - | -
PSDI17: isoheptadecanoyl-phosphatidylserine decarboxylase | H+ + Phosphatidylserine (15-methyl-hexadecanoyl, iso-C17) => CO2 + Phosphatidylethanolamine (15-methyl-hexadecanoyl, iso-C17) | cytosol | 4.1.1.65 | - | -
PAI17P: isoheptadecanoyl-phosphatidic acid phosphatase | H2O + 1,2-diisoheptadecanoyl-sn-glycerol 3-phosphate (15-methyl-hexadecanoyl, iso-C17) => 1,2-Diisoheptadecanoyl-sn-glycerol + phosphate | cytosol | 3.1.3.4 | - | -
IHDGK: isoheptadecanoyl-Diacylglycerol kinase | 1,2-Diisoheptadecanoyl-sn-glycerol + ATP => ADP + H+ + 1,2-diisoheptadecanoyl-sn-glycerol 3-phosphate (15-methyl-hexadecanoyl, iso-C17) | cytosol | 2.7.1.107 | SPAR39_RS07685 | -
G3PCT: glycerol-3-phosphate cytidylyltransferase | CTP + Glycerol 3-phosphate + H+ => CDPglycerol + Diphosphate | cytosol | 2.7.7.39 | - | -
G3PD1: Glycerol-3-Phosphate Dehydrogenase (NAD) | Glycerol 3-phosphate + NAD+ <=> Dihydroxyacetone phosphate + H+ + NADH | cytosol | 1.1.1.94 | SPAR39_RS12960 | -
G3PD2: glycerol-3-phosphate dehydrogenase (NADP) | Glycerol 3-phosphate + NADP+ => Dihydroxyacetone phosphate + H+ + NADPH | cytosol | 1.1.1.94 | SPAR39_RS12960 | -
G3PO: glycerol 3 phosphate oxidase | Glycerol 3-phosphate + O2 => Dihydroxyacetone phosphate + Hydrogen peroxide | cytosol | 1.1.3.21 | SPAR39_RS13425 | -
APAT: apolipoprotein N acyl transferase | Acetyl-CoA + H2O + 2,3,4,5-Tetrahydrodipicolinate <=> N Acetyl L 2 amino 6 oxopimelate + CoA | cytosol | 2.3.1.- | 760780.3.50.peg | -
DAGK120: diacylglycerol kinase (n-C12:0) | 1,2-Diacyl-sn-glycerol (didodecanoyl, n-C12:0) + ATP => ADP + H+ + 1,2-didodecanoyl-sn-glycerol 3-phosphate | cytosol | 2.7.1.107 | SPAR39_RS07685 | -
DAGK140: diacylglycerol kinase (n-C14:0) | 1,2-Diacyl-sn-glycerol (ditetradecanoyl, n-C14:0) + ATP => ADP + H+ + 1,2-ditetradecanoyl-sn-glycerol 3-phosphate | cytosol | 2.7.1.107 | SPAR39_RS07685 | -
DAGK141: diacylglycerol kinase (n-C14:1) | 1,2-Diacyl-sn-glycerol (ditetradec-7-enoyl, n-C14:1) + ATP => ADP + H+ + 1,2-ditetradec-7-enoyl-sn-glycerol 3-phosphate | cytosol | 2.7.1.107 | SPAR39_RS07685 | -
DAGK160: diacylglycerol kinase (n-C16:0) | 1,2-Diacyl-sn-glycerol (dihexadecanoyl, n-C16:0) + ATP => ADP + H+ + 1,2-dihexadecanoyl-sn-glycerol 3-phosphate | cytosol | 2.7.1.107 | SPAR39_RS07685 | -
DAGK161: diacylglycerol kinase (n-C16:1) | 1,2-Diacyl-sn-glycerol (dihexadec-9-enoyl, n-C16:1) + ATP => ADP + H+ + 1,2-dihexadec-9-enoyl-sn-glycerol 3-phosphate | cytosol | 2.7.1.107 | SPAR39_RS07685 | -
DAGK181: diacylglycerol kinase (n-C18:1) | 1,2-Diacyl-sn-glycerol (dioctadec-11-enoyl, n-C18:1) + ATP => ADP + H+ + 1,2-dioctadec-11-enoyl-sn-glycerol 3-phosphate | cytosol | 2.7.1.107 | SPAR39_RS07685 | -
GPDDA1: Glycerophosphodiester Phosphodiesterase (Glycerophosphocholine) | sn-Glycero-3-phosphocholine + H2O => Choline + Glycerol 3-phosphate + H+ | cytosol | 3.1.4.2, 3.1.4.46 | SPAR39_RS07810 | -
GPDDA2: Glycerophosphodiester phosphodiesterase (Glycerophosphoethanolamine) | sn-Glycero-3-phosphoethanolamine + H2O => Ethanolamine + Glycerol 3-phosphate + H+ | cytosol | 3.1.4.46 | SPAR39_RS07810 | -
GPDDA4: Glycerophosphodiester phosphodiesterase (Glycerophosphoglycerol) | Glycerophosphoglycerol + H2O => Glycerol 3-phosphate + Glycerol + H+ | cytosol | 3.1.4.46 | SPAR39_RS07810 | -
IAPDGK: anteisopentadecanoyl-Diacylglycerol kinase | 1,2-Dianteisopentadecanoyl-sn-glycerol + ATP => ADP + H+ + 1,2-dianteisopentadecanoyl-sn-glycerol 3-phosphate (12-methyl-tetradecanoyl, anteiso-C15) | cytosol | 2.7.1.107 | SPAR39_RS07685 | -
IHXDGK: isohexadecanoyl-Diacylglycerol kinase | 1,2-Diisohexadecanoyl-sn-glycerol + ATP => ADP + H+ + 1,2-diisohexadecanoyl-sn-glycerol 3-phosphate (14-methyl-pentadecanoyl, iso-C16) | cytosol | 2.7.1.107 | SPAR39_RS07685 | -
IPDGK: isopentadecanoyl-Diacylglycerol kinase | 1,2-Diisopentadecanoyl-sn-glycerol + ATP => ADP + H+ + 1,2-diisopentadecanoyl-sn-glycerol 3-phosphate (13-methyl-tetradecanoyl, iso-C15) | cytosol | 2.7.1.107 | SPAR39_RS07685 | -
ITDGK: isotetradecanoyl-Diacylglycerol kinase | 1,2-Diisotetradecanoyl-sn-glycerol + ATP => ADP + H+ + 1,2-diisotetradecanoyl-sn-glycerol 3-phosphate (12-methyl-tridecanoyl, iso-C14) | cytosol | 2.7.1.107 | SPAR39_RS07685 | -